Pyruvate metabolism in Gardnerella vaginalis
Subsystem of 2702.194 (emmamglass/bacterialvaginosis_interactions), a genome-scale metabolic model of Gardnerella vaginalis. It holds 4 reactions and 4 genes.
The model file names no subsystems; reactions are grouped by the subsystem or pathway that their identifiers have in BiGG, VMH, KEGG or MetaCyc, so a group may be only a fragment of its pathway.
Gene identifiers with a prefix, such as gvg:HMPREF0421_20633, appear to be sequence matches in KEGG and can belong to other species.

- CoA + Pyruvate ⇌ Acetyl-CoA + Formate in the cytosol. Pyruvate Formate Lyase (EC 2.3.1.54), encoded by gvg:HMPREF0421_20633.
- (R)-S-Lactoylglutathione + H2O ⇌ D-Lactate + GSH + H+ in the cytosol. Glyoxalase Ii (EC 3.1.2.6), encoded by hde:HDEF_2129.
- NTP + Pyruvate ⇌ NDP + Phosphoenolpyruvate + H+ in the cytosol. NTP:pyruvate O2-phosphotransferase (EC 2.7.1.40), encoded by gvg:HMPREF0421_20976.
- H2O + CO2 + Phosphoenolpyruvate ⇌ Phosphate + Oxaloacetate + H+ in the cytosol. Phosphoenolpyruvate Carboxylase (EC 4.1.1.31), encoded by gvg:HMPREF0421_20155.